Cardiolipin Biosynthesis CL(10:0/15:0/15:0/a-17:0) (SMP0177816)

Organism: Homo sapiens
Category: Metabolic

Summary
Cardiolipin (CL) is an important component of the inner mitochondrial membrane where it constitutes about 20% of the total lipid composition. It is essential for the optimal function of numerous enzymes that are involved in mitochondrial energy metabolism (Wikipedia). Cardiolipin biosynthesis occurs mainly in the mitochondria, but there also exists an alternative synthesis route for CDP-diacylglycerol that takes place in the endoplasmic reticulum. This second route may supplement this pathway. All membrane-localized enzymes are coloured dark green in the image. First, dihydroxyacetone phosphate (or glycerone phosphate) from glycolysis is used by the cytosolic enzyme glycerol-3-phosphate dehydrogenase [NAD(+)] to synthesize sn-glycerol 3-phosphate. Second, the mitochondrial outer membrane enzyme glycerol-3-phosphate acyltransferase esterifies an acyl-group to the sn-1 position of sn-glycerol 3-phosphate to form 1-acyl-sn-glycerol 3-phosphate (lysophosphatidic acid or LPA). Third, the enzyme 1-acyl-sn-glycerol-3-phosphate acyltransferase converts LPA into phosphatidic acid (PA or 1,2-diacyl-sn-glycerol 3-phosphate) by esterifying an acyl-group to the sn-2 position of the glycerol backbone. PA is then transferred to the inner mitochondrial membrane to continue cardiolipin synthesis. Fourth, magnesium-dependent phosphatidate cytidylyltransferase catalyzes the conversion of PA into CDP-diacylglycerol. Fifth, CDP-diacylglycerol--glycerol-3-phosphate 3-phosphatidyltransferase synthesizes phosphatidylglycerophosphate (PGP). Sixth, phosphatidylglycerophosphatase and protein-tyrosine phosphatase dephosphorylates PGP to form phosphatidylglycerol (PG). Last, cardiolipin synthase catalyzes the synthesis of cardiolipin by transferring a phosphatidyl group from a second CDP-diacylglycerol to PG. It requires a divalent metal cation cofactor.

Reactions among these elements
1. Dihydroxyacetone phosphate + NADH => Glycerol 3-phosphate + NAD; catalyst: Glycerol-3-phosphate dehydrogenase [NAD(+)], cytoplasmic (GPD1)
2. Decanoyl-CoA + Glycerol 3-phosphate => Coenzyme A + LysoPA(10:0/0:0); catalyst: Glycerol-3-phosphate acyltransferase (GPAM), glycerol-3-phosphate acyltransferase
3. LysoPA(10:0/0:0) + Pentadecanoyl-CoA => Coenzyme A + PA(10:0/15:0); catalyst: 1-Acyl-sn-glycerol-3-phosphate acyltransferase epsilon

Proteins
Glycerol-3-phosphate dehydrogenase [NAD(+)], cytoplasmic (GPD1, P21695); 1-Acyl-sn-glycerol-3-phosphate acyltransferase epsilon (AGPAT5, Q9NUQ2); Phosphatidate cytidylyltransferase 2 (CDS2, O95674); CDP-diacylglycerol--glycerol-3-phosphate 3-phosphatidyltransferase, mitochondrial (PGS1, Q32NB8); Phosphatidylglycerophosphatase and protein-tyrosine phosphatase 1 (PTPMT1, Q8WUK0); Cardiolipin synthase (CRLS1, Q9UJA2); Glycerol-3-phosphate acyltransferase

Genes in the diagram
GPAM

Metabolites
CDP-DG(10:0/15:0); Coenzyme A; Cytidine monophosphate; Cytidine triphosphate; Decanoyl-CoA; Dihydroxyacetone phosphate; Glycerol 3-phosphate; Hydrogen Ion; LysoPA(10:0/0:0); NAD; NADH; PA(10:0/15:0); Pentadecanoyl-CoA; PG(16:0/16:0); PGP(10:0/15:0); Phosphate; Pyrophosphate; Water

References
PMID 16678169, PMID 21173190, PMID 22409430, PMID 18238778, PMID 16460752, PMID 24549054, PMID 7772607, PMID 14702039, PMID 17974005